Pathway: Metabolic pathways - Burkholderia multivorans ATCC 17616 (JGI) (part 8 of 10)
KEGG pathway bmu01100
Organism: Burkholderia multivorans ATCC 17616 (JGI) (Prokaryotes > Bacteria > Betaproteobacteria > Burkholderia)
Projected from a reference pathway through KEGG orthologs, so not all of it need apply to this organism.

## Further reactions
Tetrahydrofolate <=> 10-Formyltetrahydrofolate. 10-Formyltetrahydrofolate + H2O <=> Formate + Tetrahydrofolate (R00944, EC 3.5.1.10). Catalysed by formyltetrahydrofolate deformylase: Bmul_0534, Bmul_3565.
Folinic acid <=> 5,10-Methenyltetrahydrofolate. ATP + Folinic acid + H+ <=> ADP + Orthophosphate + 5,10-Methenyltetrahydrofolate (R02301, EC 6.3.3.2). Catalysed by 5-formyltetrahydrofolate cyclo-ligase: Bmul_3030.
Tetrahydrofolate <=> 10-Formyltetrahydrofolate. L-Methionyl-tRNA + 10-Formyltetrahydrofolate <=> Tetrahydrofolate + N-Formylmethionyl-tRNA (R03940, EC 2.1.2.9). Catalysed by methionyl-tRNA formyltransferase: Bmul_1412, Bmul_3123.
Tetrahydrofolate <=> 5,10-Methenyltetrahydrofolate. 5'-Phosphoribosylglycinamide + 5,10-Methenyltetrahydrofolate + H2O <=> 5'-Phosphoribosyl-N-formylglycinamide + Tetrahydrofolate (R04326, EC 2.1.2.2). Catalysed by phosphoribosylglycinamide formyltransferase 1: Bmul_0785.
Folate <=> Tetrahydrofolate. Tetrahydrofolate + 2 NADP+ <=> Folate + 2 NADPH + 2 H+ (R00940, EC 1.5.1.3). Catalysed by dihydrofolate reductase: Bmul_2221.
Dihydrofolate <=> Folate. Dihydrofolate + NADP+ <=> Folate + NADPH + H+ (R02236, EC 1.5.1.3). Catalysed by dihydrofolate reductase: Bmul_2221.
L-Methionine <=> Methanethiol. O-Acetyl-L-homoserine + Methanethiol <=> L-Methionine + Acetate (R00651, EC 2.5.1.49). Catalysed by O-acetylhomoserine (thiol)-lyase: Bmul_5033.
Methanethiol <=> Hydrogen sulfide. Methanethiol + Oxygen + H2O <=> Hydrogen sulfide + Formaldehyde + Hydrogen peroxide (R01851, EC 1.8.3.4). Catalysed by methanethiol oxidase: Bmul_0724.
Thiosulfate <=> Sulfite. Thiosulfate + Cyanide ion <=> Sulfite + Thiocyanate (R01931, EC 2.8.1.1). Catalysed by thiosulfate/3-mercaptopyruvate sulfurtransferase: Bmul_4824.
P1,P4-Bis(5'-adenosyl)tetraphosphate <=> ADP. P1,P4-Bis(5'-adenosyl)tetraphosphate + H2O <=> 2 ADP (R00125, EC 3.6.1.41). Catalysed by bis(5'-nucleosyl)-tetraphosphatase (symmetrical): Bmul_2518.
AMP <=> Adenine. AMP + H2O <=> Adenine + D-Ribose 5-phosphate (R00182, EC 3.2.2.4). Catalysed by AMP nucleosidase: Bmul_4876.
AMP <=> Adenosine. ATP + Adenosine <=> ADP + AMP (R00185, EC 2.7.1.20). Catalysed by adenosine kinase: Bmul_2784.
Adenosine <=> Adenine. Adenosine + Orthophosphate <=> Adenine + alpha-D-Ribose 1-phosphate (R01561, EC 2.4.2.1). Catalysed by purine-nucleoside/S-methyl-5'-thioadenosine phosphorylase / adenosine deaminase: Bmul_1482; purine/pyrimidine-nucleoside phosphorylase: Bmul_4104.
AMP <=> Adenine. AMP + Diphosphate <=> Adenine + 5-Phospho-alpha-D-ribose 1-diphosphate (R00190, EC 2.4.2.7). Catalysed by adenine phosphoribosyltransferase: Bmul_0531.
3',5'-Cyclic AMP <=> AMP. 3',5'-Cyclic AMP + H2O <=> AMP (R00191, EC 3.1.4.53). Catalysed by 3',5'-cyclic-AMP phosphodiesterase: Bmul_2078.
dATP <=> dADP. dATP + Pyruvate <=> dADP + Phosphoenolpyruvate (R01138, EC 2.7.1.40). Catalysed by pyruvate kinase: Bmul_0671.
dADP <=> dAMP. ATP + dAMP <=> ADP + dADP (R01547, EC 2.7.4.3). Catalysed by adenylate kinase: Bmul_0748.
dAMP <=> Deoxyadenosine. dAMP + H2O <=> Deoxyadenosine + Orthophosphate (R02088, EC 3.1.3.5). Catalysed by 5'/3'-nucleotidase: Bmul_1450, Bmul_5232.
Sulfite <=> Sulfate. Sulfite + Quinone + H2O <=> Sulfate + Hydroquinone (R11487, EC 1.8.5.6). Catalysed by sulfite dehydrogenase (quinone) subunit SoeA: Bmul_4524; sulfite dehydrogenase (quinone) subunit SoeB: Bmul_4523; sulfite dehydrogenase (quinone) subunit SoeC: Bmul_4522.
Dimethyl sulfone <=> Methanesulfonic acid. Dimethyl sulfone + 2 Reduced FMN + 2 Oxygen <=> Methanesulfonic acid + Formaldehyde + 2 FMN + 2 H2O (R10203, EC 1.14.14.35). Catalysed by dimethylsulfone monooxygenase: Bmul_6103.
Methanesulfonic acid <=> Sulfite. Methanesulfonic acid + Reduced FMN + Oxygen <=> FMN + Sulfite + H2O + Formaldehyde (R10206, EC 1.14.14.34, 1.14.14.5). Catalysed by FMN reductase: Bmul_3481, Bmul_6104; alkanesulfonate monooxygenase: Bmul_1670, Bmul_4334.
L-Methionine <=> L-Methionine S-oxide. L-Methionine + Thioredoxin disulfide + H2O <=> L-Methionine S-oxide + Thioredoxin (R02025, EC 1.8.4.14). Catalysed by L-methionine (R)-S-oxide reductase: Bmul_2155.
Cob(I)yrinate a,c diamide <=> Adenosyl cobyrinate a,c diamide. Cob(I)yrinate a,c diamide + ATP <=> Adenosyl cobyrinate a,c diamide + Triphosphate (R05220, EC 2.5.1.17). Catalysed by cob(I)alamin adenosyltransferase: Bmul_2650; cob(I)alamin adenosyltransferase: Bmul_1587.
1-(5'-Phosphoribosyl)-5-amino-4-imidazolecarboxamide <=> 5-Amino-4-imidazolecarboxyamide. 1-(5'-Phosphoribosyl)-5-amino-4-imidazolecarboxamide + Diphosphate <=> 5-Amino-4-imidazolecarboxyamide + 5-Phospho-alpha-D-ribose 1-diphosphate (R04378, EC 2.4.2.7). Catalysed by adenine phosphoribosyltransferase: Bmul_0531.
Hypoxanthine <=> Adenine. Adenine + H2O <=> Hypoxanthine + Ammonia (R01244, EC 3.5.4.2). Catalysed by adenine deaminase: Bmul_2376.
IMP <=> Hypoxanthine. IMP + Diphosphate <=> Hypoxanthine + 5-Phospho-alpha-D-ribose 1-diphosphate (R01132, EC 2.4.2.8). Catalysed by hypoxanthine phosphoribosyltransferase: Bmul_2794.
Dimethylallyl diphosphate <=> tRNA containing 6-isopentenyladenosine. Dimethylallyl diphosphate + tRNA adenine <=> Diphosphate + tRNA containing 6-isopentenyladenosine (R01122, EC 2.5.1.75). Catalysed by tRNA dimethylallyltransferase: Bmul_2622.
3-Methyl-2-oxobutanoic acid <=> L-Valine. L-Valine + Pyruvate <=> 3-Methyl-2-oxobutanoic acid + L-Alanine (R01215, EC 2.6.1.66). Catalysed by alanine-synthesizing transaminase: Bmul_1418.
alpha-D-Glucose <=> D-Fructose (R00878, EC 5.3.1.5). Catalysed by xylose isomerase: Bmul_4207.
D-Fructose <=> D-Fructose 6-phosphate. ATP + D-Fructose <=> ADP + D-Fructose 6-phosphate (R00760, EC 2.7.1.4). Catalysed by fructokinase: Bmul_0700, Bmul_1714, Bmul_2969.
D-Fructose 1-phosphate <=> Glycerone phosphate. D-Fructose 1-phosphate <=> Glycerone phosphate + D-Glyceraldehyde (R02568, EC 4.1.2.13). Catalysed by fructose-bisphosphate aldolase, class II: Bmul_0672.
D-Mannose <=> D-Mannose 6-phosphate. Protein N(pi)-phospho-L-histidine + D-Mannose <=> Protein histidine + D-Mannose 6-phosphate (R02630, EC 2.7.1.191). Catalysed by mannose PTS system EIIA component: Bmul_0441.
alpha-D-Glucose <=> beta-D-Glucose (R01602, EC 5.1.3.3). Catalysed by aldose 1-epimerase: Bmul_2760, Bmul_4205, Bmul_5369.
beta-D-Glucose <=> beta-D-Glucose 6-phosphate. ATP + beta-D-Glucose <=> ADP + beta-D-Glucose 6-phosphate (R01600, EC 2.7.1.2). Catalysed by glucokinase: Bmul_2433.
CTP <=> CMP. CTP + H2O <=> CMP + Diphosphate (R00515, EC 3.6.1.-). Catalysed by nucleoside triphosphate pyrophosphatase: Bmul_0978.
CMP <=> Cytidine. CMP + H2O <=> Cytidine + Orthophosphate (R00511, EC 3.1.3.5). Catalysed by 5'/3'-nucleotidase: Bmul_1450, Bmul_5232.
Uracil <=> Cytosine. Cytosine + H2O <=> Uracil + Ammonia (R00974, EC 3.5.4.1). Catalysed by cytosine/creatinine deaminase: Bmul_4281.
Cytidine <=> Cytosine. Cytidine + Orthophosphate <=> Cytosine + alpha-D-Ribose 1-phosphate (R02296, EC 2.4.2.2). Catalysed by purine/pyrimidine-nucleoside phosphorylase: Bmul_4104.
CDP <=> CMP. ATP + CMP <=> ADP + CDP (R00512, EC 2.7.4.25). Catalysed by CMP/dCMP kinase: Bmul_2258.
dCTP <=> dUTP. dCTP + H2O <=> dUTP + Ammonia (R02325, EC 3.5.4.13). Catalysed by dCTP deaminase: Bmul_0861.
dUDP <=> dUMP. ATP + dUMP <=> ADP + dUDP (R02098, EC 2.7.4.9). Catalysed by dTMP kinase: Bmul_1381.
D-Lysine <=> 6-Amino-2-oxohexanoate. D-Lysine + 2-Oxo acid <=> 6-Amino-2-oxohexanoate + D-Amino acid (R02851, EC 2.6.1.21). Catalysed by D-alanine transaminase: Bmul_0412.
L-Pipecolate <=> Delta1-Piperideine-2-carboxylate. L-Pipecolate + NAD+ <=> Delta1-Piperideine-2-carboxylate + NADH + H+ (R02201, EC 1.5.1.1). Catalysed by 1-piperideine-2-carboxylate/1-pyrroline-2-carboxylate reductase [NAD(P)H]: Bmul_4263.
L-Serine <=> D-Serine (R00589, EC 5.1.1.10). Catalysed by amino-acid racemase: Bmul_1127.
D-Serine <=> Pyruvate. D-Serine <=> Pyruvate + Ammonia (R00221, EC 4.3.1.18). Catalysed by D-serine dehydratase: Bmul_0557.
L-Serine <=> Dehydroalanine. L-Serine <=> Dehydroalanine + H2O (R00590, EC 4.3.1.17). Catalysed by L-serine dehydratase: Bmul_0139, Bmul_3503.
L-Serine <=> 5,10-Methylenetetrahydromethanopterin. L-Serine + 5,6,7,8-Tetrahydromethanopterin <=> 5,10-Methylenetetrahydromethanopterin + Glycine + H2O (R09099, EC 2.1.2.1). Catalysed by glycine hydroxymethyltransferase: Bmul_2581, Bmul_3546.
D-Glycerate <=> 2-Hydroxy-3-oxopropanoate. D-Glycerate + NAD+ <=> 2-Hydroxy-3-oxopropanoate + NADH + H+ (R01745, EC 1.1.1.60). Catalysed by 2-hydroxy-3-oxopropionate reductase: Bmul_1394.
D-Glycerate <=> 2-Hydroxy-3-oxopropanoate. D-Glycerate + NADP+ <=> 2-Hydroxy-3-oxopropanoate + NADPH + H+ (R01747, EC 1.1.1.60). Catalysed by 2-hydroxy-3-oxopropionate reductase: Bmul_1394.
N-Acetyl-D-glucosamine <=> N-Acetyl-alpha-D-glucosamine 1-phosphate. N-Acetyl-D-glucosamine + ATP <=> N-Acetyl-alpha-D-glucosamine 1-phosphate + ADP (R08968, EC 2.7.1.162, 2.7.1.-). Catalysed by N-acetylmuramate 1-kinase: Bmul_0587.
Chitobiose <=> N-Acetyl-D-glucosamine. Chitobiose + H2O <=> 2 N-Acetyl-D-glucosamine (R00022, EC 3.2.1.52). Catalysed by beta-N-acetylhexosaminidase: Bmul_2165.
Uroporphyrinogen I <=> Coproporphyrinogen I. Uroporphyrinogen I <=> Coproporphyrinogen I + 4 CO2 (R04972, EC 4.1.1.37). Catalysed by uroporphyrinogen decarboxylase: Bmul_0112.
Protoporphyrin <=> Magnesium protoporphyrin. ATP + Protoporphyrin + Magnesium cation + H2O <=> ADP + Orthophosphate + Magnesium protoporphyrin + 2 H+ (R03877, EC 6.6.1.1). Catalysed by magnesium chelatase subunit I: Bmul_1581.
Heme <=> Heme O. Heme + H2O + trans,trans-Farnesyl diphosphate <=> Heme O + Diphosphate (R07411, EC 2.5.1.141). Catalysed by heme o synthase: Bmul_0466.
Heme O <=> Heme A. Heme O + H2O + 2 Acceptor <=> Heme A + 2 Reduced acceptor (R07412, EC 1.17.99.9). Catalysed by heme a synthase: Bmul_0465.
L-Proline <=> 1-Pyrroline-2-carboxylate. L-Proline + NAD+ <=> 1-Pyrroline-2-carboxylate + NADH + H+ (R01246, EC 1.5.1.1). Catalysed by 1-piperideine-2-carboxylate/1-pyrroline-2-carboxylate reductase [NAD(P)H]: Bmul_4263.
L-Proline <=> 1-Pyrroline-2-carboxylate. L-Proline + NADP+ <=> 1-Pyrroline-2-carboxylate + NADPH + H+ (R01249, EC 1.5.1.1). Catalysed by 1-piperideine-2-carboxylate/1-pyrroline-2-carboxylate reductase [NAD(P)H]: Bmul_4263.
Hydroxyproline <=> L-1-Pyrroline-3-hydroxy-5-carboxylate. Hydroxyproline + NAD+ <=> L-1-Pyrroline-3-hydroxy-5-carboxylate + NADH + H+ (R03291, EC 1.5.1.2). Catalysed by pyrroline-5-carboxylate reductase: Bmul_2656.
Hydroxyproline <=> L-1-Pyrroline-3-hydroxy-5-carboxylate. Hydroxyproline + NADP+ <=> L-1-Pyrroline-3-hydroxy-5-carboxylate + NADPH + H+ (R03293, EC 1.5.1.2). Catalysed by pyrroline-5-carboxylate reductase: Bmul_2656.
L-Proline <=> D-Proline (R01255, EC 5.1.1.4). Catalysed by proline racemase: Bmul_4260.
alpha-D-Ribose 1-phosphate <=> D-Ribose 5-phosphate (R01057, EC 5.4.2.2). Catalysed by phosphomannomutase / phosphoglucomutase: Bmul_2497.
UMP <=> UTP. UTP + H2O <=> UMP + Diphosphate (R00662, EC 3.6.1.-). Catalysed by nucleoside triphosphate pyrophosphatase: Bmul_0978.
UMP <=> Uridine. UMP + H2O <=> Uridine + Orthophosphate (R00963, EC 3.1.3.5). Catalysed by 5'/3'-nucleotidase: Bmul_1450, Bmul_5232.
UMP <=> Uracil. UMP + Diphosphate <=> Uracil + 5-Phospho-alpha-D-ribose 1-diphosphate (R00966, EC 2.4.2.9). Catalysed by uracil phosphoribosyltransferase: Bmul_0985; pyrimidine operon attenuation protein / uracil phosphoribosyltransferase: Bmul_2522.
Thiamin diphosphate <=> Thiamin monophosphate. Thiamin diphosphate + H2O <=> Thiamin monophosphate + Orthophosphate (R00615, EC 3.6.1.-). Catalysed by ribosome biogenesis GTPase / thiamine phosphate phosphatase: Bmul_2227.
Thiamin diphosphate <=> Thiamin triphosphate. Thiamin diphosphate + ADP <=> Thiamin triphosphate + AMP (R11319, EC 2.7.4.3). Catalysed by adenylate kinase: Bmul_0748.
1-Phosphatidyl-D-myo-inositol <=> Inositol 1-phosphate. 1-Phosphatidyl-D-myo-inositol + H2O <=> Inositol 1-phosphate + 1,2-Diacyl-sn-glycerol (R03332, EC 3.1.4.3). Catalysed by phospholipase C: Bmul_2139, Bmul_2951, Bmul_3271, Bmul_4272, Bmul_6095.
Inositol 1-phosphate <=> myo-Inositol. Inositol 1-phosphate + H2O <=> myo-Inositol + Orthophosphate (R01185, EC 3.1.3.25). Catalysed by myo-inositol-1(or 4)-monophosphatase: Bmul_1196.
myo-Inositol <=> 2,4,6/3,5-Pentahydroxycyclohexanone. myo-Inositol + NAD+ <=> 2,4,6/3,5-Pentahydroxycyclohexanone + NADH + H+ (R01183, EC 1.1.1.18). Catalysed by myo-inositol 2-dehydrogenase / D-chiro-inositol 1-dehydrogenase: Bmul_0611, Bmul_1887.
2,4,6/3,5-Pentahydroxycyclohexanone <=> 3D-3,5/4-Trihydroxycyclohexane-1,2-dione. 2,4,6/3,5-Pentahydroxycyclohexanone <=> 3D-3,5/4-Trihydroxycyclohexane-1,2-dione + H2O (R02782, EC 4.2.1.44). Catalysed by inosose dehydratase: Bmul_1886, Bmul_1894.
3D-3,5/4-Trihydroxycyclohexane-1,2-dione <=> 5-Deoxy-D-glucuronate. 3D-3,5/4-Trihydroxycyclohexane-1,2-dione + H2O <=> 5-Deoxy-D-glucuronate (R08603, EC 3.7.1.22). Catalysed by 3D-(3,5/4)-trihydroxycyclohexane-1,2-dione acylhydrolase (decyclizing): Bmul_1893.
5-Deoxy-D-glucuronate <=> 2-Deoxy-5-keto-D-gluconic acid (R08503, EC 5.3.1.30). Catalysed by 5-deoxy-glucuronate isomerase: Bmul_1895.
Menaquinone <=> Menaquinol. Menaquinone + H+ + NADH <=> Menaquinol + NAD+ (R02964, EC 1.6.5.2). Catalysed by NAD(P)H dehydrogenase (quinone): Bmul_4963; NAD(P)H dehydrogenase (quinone): Bmul_1709, Bmul_1860, Bmul_6057; NAD(P)H dehydrogenase (quinone): Bmul_5244.
4-Hydroxybenzoate <=> 4-Hydroxybenzaldehyde. 4-Hydroxybenzaldehyde + NAD+ + H2O <=> 4-Hydroxybenzoate + NADH + H+ (R01293, EC 1.2.1.28). Catalysed by benzaldehyde dehydrogenase (NAD): Bmul_0715.
4-Hydroxybenzoate <=> 3,4-Dihydroxybenzoate. 4-Hydroxybenzoate + Oxygen + NADPH + H+ <=> 3,4-Dihydroxybenzoate + NADP+ + H2O (R01298, EC 1.14.13.2). Catalysed by p-hydroxybenzoate 3-monooxygenase: Bmul_5289.
2-Polyprenyl-6-methoxyphenol <=> 2-Polyprenyl-6-methoxy-1,4-benzoquinone. 2-Polyprenyl-6-methoxyphenol + Oxygen <=> 2-Polyprenyl-6-methoxy-1,4-benzoquinone + H2O (R08773, EC 1.14.13.-). Catalysed by 2-octaprenyl-6-methoxyphenol hydroxylase: Bmul_2690.
2-Polyprenyl-6-methoxy-1,4-benzoquinone <=> 2-Polyprenyl-3-methyl-6-methoxy-1,4-benzoquinone. 2-Polyprenyl-6-methoxy-1,4-benzoquinone + S-Adenosyl-L-methionine <=> 2-Polyprenyl-3-methyl-6-methoxy-1,4-benzoquinone + S-Adenosyl-L-homocysteine (R08774). Catalysed by demethylmenaquinone methyltransferase / 2-methoxy-6-polyprenyl-1,4-benzoquinol methylase: Bmul_0567.
2-Polyprenyl-3-methyl-6-methoxy-1,4-benzoquinone <=> 2-Polyprenyl-3-methyl-5-hydroxy-6-methoxy-1,4-benzoquinone. 2-Polyprenyl-3-methyl-6-methoxy-1,4-benzoquinone + Reduced acceptor + Oxygen <=> 2-Polyprenyl-3-methyl-5-hydroxy-6-methoxy-1,4-benzoquinone + Acceptor + H2O (R08775, EC 1.14.13.-). Catalysed by 3-demethoxyubiquinol 3-hydroxylase: Bmul_2846.
Links Ubiquinol and Ubiquinone. 2 Ubiquinol + Oxygen + 4 H+ <=> 2 Ubiquinone + 2 H2O + 4 H+ (R11325, EC 7.1.1.7). Catalysed by cytochrome bd ubiquinol oxidase subunit I: Bmul_0484, Bmul_3307, Bmul_5400, Bmul_5511, Bmul_5815; cytochrome bd ubiquinol oxidase subunit II: Bmul_0483, Bmul_3306, Bmul_5401, Bmul_5512, Bmul_5816.
Links Ubiquinol and Ubiquinone. 2 Ubiquinol + Oxygen + 8 H+ <=> 2 Ubiquinone + 2 H2O + 8 H+ (R11335, EC 7.1.1.3). Catalysed by cytochrome o ubiquinol oxidase subunit II: Bmul_1209; cytochrome o ubiquinol oxidase subunit I: Bmul_1210.
meso-2,6-Diaminoheptanedioate <=> UDP-N-acetylmuramoyl-L-alanyl-gamma-D-glutamyl-meso-2,6-diaminopimelate. ATP + UDP-N-acetylmuramoyl-L-alanyl-D-glutamate + meso-2,6-Diaminoheptanedioate <=> ADP + Orthophosphate + UDP-N-acetylmuramoyl-L-alanyl-gamma-D-glutamyl-meso-2,6-diaminopimelate (R02788, EC 6.3.2.13). Catalysed by UDP-N-acetylmuramoyl-L-alanyl-D-glutamate--2,6-diaminopimelate ligase: Bmul_2841.
UDP-N-acetylmuramoyl-L-alanyl-gamma-D-glutamyl-meso-2,6-diaminopimelate <=> UDP-N-acetylmuramoyl-L-alanyl-D-glutamyl-6-carboxy-L-lysyl-D-alanyl-D-alanine. ATP + UDP-N-acetylmuramoyl-L-alanyl-gamma-D-glutamyl-meso-2,6-diaminopimelate + D-Alanyl-D-alanine <=> ADP + Orthophosphate + UDP-N-acetylmuramoyl-L-alanyl-D-glutamyl-6-carboxy-L-lysyl-D-alanyl-D-alanine (R04617, EC 6.3.2.10). Catalysed by UDP-N-acetylmuramoyl-tripeptide--D-alanyl-D-alanine ligase: Bmul_2840.
UDP-N-acetylmuramoyl-L-alanyl-D-glutamyl-6-carboxy-L-lysyl-D-alanyl-D-alanine <=> Undecaprenyl-diphospho-N-acetylmuramoyl-L-alanyl-D-glutamyl-meso-2,6-diaminopimeloyl-D-alanyl-D-alanine. UDP-N-acetylmuramoyl-L-alanyl-D-glutamyl-6-carboxy-L-lysyl-D-alanyl-D-alanine + di-trans,poly-cis-Undecaprenyl phosphate <=> UMP + Undecaprenyl-diphospho-N-acetylmuramoyl-L-alanyl-D-glutamyl-meso-2,6-diaminopimeloyl-D-alanyl-D-alanine (R05630, EC 2.7.8.13). Catalysed by phospho-N-acetylmuramoyl-pentapeptide-transferase: Bmul_2839.
Undecaprenyl-diphospho-N-acetylmuramoyl-L-alanyl-D-glutamyl-meso-2,6-diaminopimeloyl-D-alanyl-D-alanine <=> Undecaprenyl-diphospho-N-acetylmuramoyl-(N-acetylglucosamine)-L-alanyl-D-glutamyl-meso-2,6-diaminopimeloyl-D-alanyl-D-alanine. Undecaprenyl-diphospho-N-acetylmuramoyl-L-alanyl-D-glutamyl-meso-2,6-diaminopimeloyl-D-alanyl-D-alanine + UDP-N-acetyl-alpha-D-glucosamine <=> Undecaprenyl-diphospho-N-acetylmuramoyl-(N-acetylglucosamine)-L-alanyl-D-glutamyl-meso-2,6-diaminopimeloyl-D-alanyl-D-alanine + UDP (R05032, EC 2.4.1.227). Catalysed by UDP-N-acetylglucosamine--N-acetylmuramyl-(pentapeptide) pyrophosphoryl-undecaprenol N-acetylglucosamine transferase: Bmul_2836.
alpha,alpha-Trehalose <=> D-Glucose. alpha,alpha-Trehalose + H2O <=> 2 D-Glucose (R00010, EC 3.2.1.28). Catalysed by alpha,alpha-trehalase: Bmul_3734.
UDP-glucose <=> alpha,alpha'-Trehalose 6-phosphate. UDP-glucose + alpha-D-Glucose 6-phosphate <=> UDP + alpha,alpha'-Trehalose 6-phosphate (R02737, EC 2.4.1.15). Catalysed by trehalose 6-phosphate synthase: Bmul_0897, Bmul_2147, Bmul_4183.
alpha,alpha'-Trehalose 6-phosphate <=> alpha,alpha-Trehalose. alpha,alpha'-Trehalose 6-phosphate + H2O <=> alpha,alpha-Trehalose + Orthophosphate (R02778, EC 3.1.3.12). Catalysed by trehalose 6-phosphate phosphatase: Bmul_2148.
UDP-glucose <=> Cellulose. UDP-glucose + Cellulose <=> UDP + Cellulose (R02889, EC 2.4.1.12). Catalysed by cellulose synthase (UDP-forming): Bmul_1921.
Cellobiose <=> D-Glucose. Cellobiose + H2O <=> 2 D-Glucose (R00306, EC 3.2.1.21). Catalysed by beta-glucosidase: Bmul_4410.
Cellodextrin <=> Cellobiose. Cellodextrin + (n-2) H2O <=> (n-2) D-Glucose + Cellobiose (R02887, EC 3.2.1.21). Catalysed by beta-glucosidase: Bmul_4410.
beta-D-Glucoside <=> D-Glucose. beta-D-Glucoside + H2O <=> D-Glucose + ROH (R03527, EC 3.2.1.21). Catalysed by beta-glucosidase: Bmul_4410.
D-Glucuronolactone <=> D-Glucarate. D-Glucuronolactone + NAD+ + 2 H2O <=> D-Glucarate + NADH + H+ (R02957, EC 1.2.1.3). Catalysed by aldehyde dehydrogenase (NAD+): Bmul_0874, Bmul_1505, Bmul_4984, Bmul_6014, Bmul_6072.
D-Glucarate <=> 5-Dehydro-4-deoxy-D-glucarate. D-Glucarate <=> 5-Dehydro-4-deoxy-D-glucarate + H2O (R02752, EC 4.2.1.40). Catalysed by glucarate dehydratase: Bmul_0201, Bmul_2142.
5-Dehydro-4-deoxy-D-glucarate <=> 2,5-Dioxopentanoate. 5-Dehydro-4-deoxy-D-glucarate <=> 2,5-Dioxopentanoate + H2O + CO2 (R02279, EC 4.2.1.41). Catalysed by 5-dehydro-4-deoxyglucarate dehydratase: Bmul_3408.
5-Dehydro-4-deoxy-D-glucarate <=> 2-Hydroxy-3-oxopropanoate. 5-Dehydro-4-deoxy-D-glucarate <=> Pyruvate + 2-Hydroxy-3-oxopropanoate (R02754, EC 4.1.2.20). Catalysed by 2-dehydro-3-deoxyglucarate aldolase: Bmul_3113.
D-Glucarate <=> 2-Dehydro-3-deoxy-D-glucarate. D-Glucarate <=> 2-Dehydro-3-deoxy-D-glucarate + H2O (R08056, EC 4.2.1.40). Catalysed by glucarate dehydratase: Bmul_0201, Bmul_2142.
2-Dehydro-3-deoxy-L-arabinonate <=> 2,5-Dioxopentanoate. 2-Dehydro-3-deoxy-L-arabinonate <=> 2,5-Dioxopentanoate + H2O (R02278, EC 4.2.1.43). Catalysed by 2-keto-3-deoxy-L-arabinonate dehydratase: Bmul_3204.
L-Arabinose <=> L-Arabinono-1,4-lactone. L-Arabinose + NAD+ <=> L-Arabinono-1,4-lactone + NADH + H+ (R01757, EC 1.1.1.376). Catalysed by L-arabinose 1-dehydrogenase: Bmul_3205.
L-Arabinono-1,4-lactone <=> L-Arabinonate. L-Arabinono-1,4-lactone + H2O <=> L-Arabinonate (R02526, EC 3.1.1.15). Catalysed by L-arabinonolactonase: Bmul_3209.
L-Arabinonate <=> 2-Dehydro-3-deoxy-L-arabinonate. L-Arabinonate <=> 2-Dehydro-3-deoxy-L-arabinonate + H2O (R02522, EC 4.2.1.25). Catalysed by L-arabonate dehydrase: Bmul_3202.
L-Arabinose <=> L-Arabinono-1,4-lactone. L-Arabinose + NADP+ <=> L-Arabinono-1,4-lactone + NADPH + H+ (R10787, EC 1.1.1.376). Catalysed by L-arabinose 1-dehydrogenase: Bmul_3205.
O-Succinyl-L-homoserine <=> L-Homocysteine. O-Succinyl-L-homoserine + Hydrogen sulfide <=> L-Homocysteine + Succinate (R01288, EC 2.5.1.-). Catalysed by O-succinylhomoserine sulfhydrylase: Bmul_4614.
Toluate <=> cis-1,2-Dihydroxy-4-methylcyclohexa-3,5-diene-1-carboxylate. Toluate + Oxygen + NADPH + H+ <=> cis-1,2-Dihydroxy-4-methylcyclohexa-3,5-diene-1-carboxylate + NADP+ (R05291, EC 1.14.12.-). Catalysed by benzoate/toluate 1,2-dioxygenase subunit alpha: Bmul_3238; benzoate/toluate 1,2-dioxygenase subunit beta: Bmul_3239; benzoate/toluate 1,2-dioxygenase reductase component: Bmul_3240.
cis-1,2-Dihydroxy-4-methylcyclohexa-3,5-diene-1-carboxylate <=> 4-Methylcatechol. cis-1,2-Dihydroxy-4-methylcyclohexa-3,5-diene-1-carboxylate + NADP+ <=> 4-Methylcatechol + CO2 + NADPH + H+ (R05293, EC 1.3.1.67). Catalysed by dihydroxycyclohexadiene carboxylate dehydrogenase: Bmul_3241.
Indole-3-acetaldehyde <=> Indole-3-acetate. Indole-3-acetaldehyde + NAD+ + H2O <=> Indole-3-acetate + NADH + H+ (R02678, EC 1.2.1.3). Catalysed by aldehyde dehydrogenase (NAD+): Bmul_0874, Bmul_1505, Bmul_4984, Bmul_6014, Bmul_6072.
(Indol-3-yl)acetamide <=> Indole-3-acetate. (Indol-3-yl)acetamide + H2O <=> Indole-3-acetate + Ammonia (R03096, EC 3.5.1.4). Catalysed by amidase: Bmul_0183, Bmul_4003, Bmul_5086.
3-Indoleacetonitrile <=> Indole-3-acetate. 3-Indoleacetonitrile + 2 H2O <=> Indole-3-acetate + Ammonia (R03093, EC 3.5.5.1). Catalysed by nitrilase: Bmul_2680.
Phenylacetyl-CoA <=> Phenylacetic acid. Phenylacetyl-CoA + H2O <=> Phenylacetic acid + CoA (R09840, EC 3.1.2.-). Catalysed by acyl-CoA thioesterase: Bmul_2854.
3-Oxoadipyl-CoA <=> 3-Oxoadipate. Succinyl-CoA + 3-Oxoadipate <=> Succinate + 3-Oxoadipyl-CoA (R02990, EC 2.8.3.6). Catalysed by 3-oxoadipate CoA-transferase, alpha subunit: Bmul_5288; 3-oxoadipate CoA-transferase, beta subunit: Bmul_5287.
3-Oxoadipate <=> 2-Maleylacetate. 3-Oxoadipate + NAD+ <=> 2-Maleylacetate + NADH + H+ (R02988, EC 1.3.1.32). Catalysed by maleylacetate reductase: Bmul_6061, Bmul_6071.
3-Oxoadipate <=> 2-Maleylacetate. 3-Oxoadipate + NADP+ <=> 2-Maleylacetate + NADPH + H+ (R02989, EC 1.3.1.32). Catalysed by maleylacetate reductase: Bmul_6061, Bmul_6071.
3,4-Dihydroxyphenylacetaldehyde <=> 3,4-Dihydroxyphenylacetate. 3,4-Dihydroxyphenylacetaldehyde + NAD+ + H2O <=> 3,4-Dihydroxyphenylacetate + NADH + H+ (R03300, EC 1.2.1.39). Catalysed by phenylacetaldehyde dehydrogenase: Bmul_3586.
L-Formylkynurenine <=> Formylanthranilate. L-Formylkynurenine + H2O <=> Formylanthranilate + L-Alanine (R03936, EC 3.7.1.3). Catalysed by kynureninase: Bmul_0719.
Formylanthranilate <=> Anthranilate. Formylanthranilate + H2O <=> Formate + Anthranilate (R00988, EC 3.5.1.9). Catalysed by arylformamidase: Bmul_0720.
Anthranilate <=> L-Kynurenine. L-Kynurenine + H2O <=> Anthranilate + L-Alanine (R00987, EC 3.7.1.3). Catalysed by kynureninase: Bmul_0719.
3-Hydroxyanthranilate <=> Cinnavalininate. 2 3-Hydroxyanthranilate + 4 Oxygen <=> Cinnavalininate + 2 Superoxide + 2 Hydrogen peroxide + 2 H+ (R02670, EC 1.11.1.21, 1.11.1.6). Catalysed by catalase: Bmul_0006, Bmul_2003; catalase-peroxidase: Bmul_2660.
Nicotinate D-ribonucleotide <=> Nicotinate. Nicotinate D-ribonucleotide + Diphosphate + ADP + Orthophosphate <=> Nicotinate + 5-Phospho-alpha-D-ribose 1-diphosphate + ATP + H2O + H+ (R01724, EC 6.3.4.21). Catalysed by nicotinate phosphoribosyltransferase: Bmul_2203, Bmul_5927.
Nicotinate <=> Nicotinamide. Nicotinamide + H2O <=> Nicotinate + Ammonia (R01268, EC 3.5.1.19). Catalysed by nicotinamidase/pyrazinamidase: Bmul_1369.
Nicotinate D-ribonucleotide <=> Nicotinate D-ribonucleoside. Nicotinate D-ribonucleotide + H2O <=> Nicotinate D-ribonucleoside + Orthophosphate (R03346, EC 3.1.3.5). Catalysed by 5'/3'-nucleotidase: Bmul_1450, Bmul_5232.
NAD+ <=> NADP+. ATP + NAD+ <=> ADP + NADP+ (R00104, EC 2.7.1.23). Catalysed by NAD+ kinase: Bmul_2640.
NAD+ <=> NADP+. NADPH + NAD+ + H+ <=> NADP+ + NADH + H+ (R13176, EC 7.1.1.1). Catalysed by proton-translocating NAD(P)+ transhydrogenase subunit alpha: Bmul_2683, Bmul_2684; proton-translocating NAD(P)+ transhydrogenase subunit beta: Bmul_2682.
dGDP <=> dGTP. dGTP + Pyruvate <=> dGDP + Phosphoenolpyruvate (R01858, EC 2.7.1.40). Catalysed by pyruvate kinase: Bmul_0671.
dGDP <=> dGMP. ATP + dGMP <=> ADP + dGDP (R02090, EC 2.7.4.8). Catalysed by guanylate kinase: Bmul_2401.
dCDP <=> dCMP. ATP + dCMP <=> ADP + dCDP (R01665, EC 2.7.4.25). Catalysed by CMP/dCMP kinase: Bmul_2258.
L-Alanine <=> Pyruvate. L-Alanine + NAD+ + H2O <=> Pyruvate + Ammonia + NADH + H+ (R00396, EC 1.4.1.1). Catalysed by alanine dehydrogenase: Bmul_4385.
L-Alanine <=> D-Alanine (R00401, EC 5.1.1.1). Catalysed by alanine racemase: Bmul_1238, Bmul_4504.
(1R,6S)-1,6-Dihydroxycyclohexa-2,4-diene-1-carboxylate <=> Benzoate. Benzoate + NADPH + H+ + Oxygen <=> (1R,6S)-1,6-Dihydroxycyclohexa-2,4-diene-1-carboxylate + NADP+ (R05622, EC 1.14.12.10). Catalysed by benzoate/toluate 1,2-dioxygenase subunit alpha: Bmul_3238; benzoate/toluate 1,2-dioxygenase subunit beta: Bmul_3239; benzoate/toluate 1,2-dioxygenase reductase component: Bmul_3240.
Formate <=> CO2. Formate + NAD+ <=> H+ + CO2 + NADH (R00519, EC 1.17.1.9). Catalysed by formate dehydrogenase: Bmul_5420; formate dehydrogenase major subunit: Bmul_2366, Bmul_4597, Bmul_4598; formate dehydrogenase iron-sulfur subunit: Bmul_2365, Bmul_4596; formate dehydrogenase subunit delta: Bmul_2367; formate dehydrogenase subunit gamma: Bmul_2364, Bmul_4595.
Formyl-CoA + Oxalate <=> Oxalyl-CoA + Formate. Formyl-CoA + Oxalate <=> Formate + Oxalyl-CoA (R07290, EC 2.8.3.16). Catalysed by formyl-CoA transferase: Bmul_1449, Bmul_1555.
4-Guanidinobutanamide <=> 4-Guanidinobutanoate. 4-Guanidinobutanamide + H2O <=> 4-Guanidinobutanoate + Ammonia (R03180, EC 3.5.1.4). Catalysed by amidase: Bmul_0183, Bmul_4003, Bmul_5086.
4-Guanidinobutanoate <=> 4-Aminobutanoate. 4-Guanidinobutanoate + H2O <=> 4-Aminobutanoate + Urea (R01990, EC 3.5.3.7). Catalysed by guanidinobutyrase: Bmul_3436, Bmul_5199.
L-Arginine <=> D-Arginine (R00567, EC 5.1.1.10). Catalysed by amino-acid racemase: Bmul_1127.
D-Arginine <=> 5-Guanidino-2-oxopentanoate. D-Arginine + 2-Oxo acid <=> 5-Guanidino-2-oxopentanoate + D-Amino acid (R02924, EC 2.6.1.21). Catalysed by D-alanine transaminase: Bmul_0412.
L-Arginine <=> Octopine. Octopine + H2O + Acceptor <=> L-Arginine + Pyruvate + Reduced acceptor (R12707). Catalysed by octopine oxidase subunit A: Bmul_5996, Bmul_6005; octopine oxidase subunit B: Bmul_5994, Bmul_6003.
Indole <=> L-Tryptophan. L-Serine + Indole <=> L-Tryptophan + H2O (R00674, EC 4.2.1.20). Catalysed by tryptophan synthase alpha chain: Bmul_4620; tryptophan synthase beta chain: Bmul_4622.
3-Dehydroshikimate <=> Shikimate. Shikimate + NAD+ <=> 3-Dehydroshikimate + NADH + H+ (R06847, EC 1.1.1.24). Catalysed by quinate/shikimate dehydrogenase (NAD+): Bmul_3420.
Pyridoxal phosphate <=> Pyridoxamine phosphate. Pyridoxamine phosphate + H2O + Oxygen <=> Pyridoxal phosphate + Ammonia + Hydrogen peroxide (R00277, EC 1.4.3.5). Catalysed by pyridoxamine 5'-phosphate oxidase: Bmul_0728.
Pyridoxamine phosphate <=> Pyridoxamine. ATP + Pyridoxamine <=> ADP + Pyridoxamine phosphate (R02493, EC 2.7.1.35). Catalysed by pyridoxine kinase: Bmul_2138.
D-Gluconic acid <=> D-Glucono-1,5-lactone. D-Glucono-1,5-lactone + H2O <=> D-Gluconic acid (R01519, EC 3.1.1.17). Catalysed by gluconolactonase: Bmul_4704.
